O-Antigen nucleotide sugar biosynthesis - Bacillus velezensis JS25R
KEGG pathway bmp00541
Organism: Bacillus velezensis JS25R (Prokaryotes > Bacteria > Bacilli > Bacillus)
Genes are placed on KEGG's reference pathway by orthology. The organism may not use every step.
Class: Metabolism > Glycan biosynthesis and metabolism

[dTDP-L-Rha biosynthesis, Glc-1P => dTDP-L-Rha (module M00793, complete in this genome)]
Step 1: D-Glucose 1-phosphate => dTDP-glucose. dTTP + D-Glucose 1-phosphate <=> Diphosphate + dTDP-glucose (R02328, EC 2.7.7.24). Catalysed by glucose-1-phosphate thymidylyltransferase: rmlA (NG74_03683).
Step 2: dTDP-glucose => dTDP-4-oxo-6-deoxy-D-glucose. dTDP-glucose <=> dTDP-4-oxo-6-deoxy-D-glucose + H2O (R06513, EC 4.2.1.46). Catalysed by dTDP-glucose 4,6-dehydratase: rfbB (NG74_03682).
Step 3: dTDP-4-oxo-6-deoxy-D-glucose <=> dTDP-4-dehydro-beta-L-rhamnose (R06514, EC 5.1.3.13). Catalysed by dTDP-4-dehydrorhamnose 3,5-epimerase: rfbC (NG74_03680).
Step 4: dTDP-4-dehydro-beta-L-rhamnose => dTDP-L-rhamnose. dTDP-L-rhamnose + NADP+ <=> dTDP-4-dehydro-beta-L-rhamnose + NADPH + H+ (R02777, EC 1.1.1.133). Catalysed by dTDP-4-dehydrorhamnose reductase: rmlD (NG74_03681).

[Further reactions]
- UDP-glucose => UDP-glucuronate. UDP-glucose + H2O + 2 NAD+ <=> UDP-glucuronate + 2 NADH + 2 H+ (R00286, EC 1.1.1.22). Catalysed by UDPglucose 6-dehydrogenase: tuaD (NG74_03449), ywqF (NG74_03519).
- D-Glucose 1-phosphate <=> CDP-glucose. CTP + D-Glucose 1-phosphate <=> Diphosphate + CDP-glucose (R00956, EC 2.7.7.33). Catalysed by glucose-1-phosphate cytidylyltransferase: rfbF (NG74_00741).
- dTDP-4-amino-4,6-dideoxy-D-galactose => dTDP-4-acetamido-4,6-dideoxy-alpha-D-galactose. Acetyl-CoA + dTDP-4-amino-4,6-dideoxy-D-galactose <=> CoA + dTDP-4-acetamido-4,6-dideoxy-alpha-D-galactose (R10142, EC 2.3.1.210). Catalysed by dTDP-4-amino-4,6-dideoxy-D-galactose acyltransferase: NG74_03687.
- UDP-N-acetyl-alpha-D-glucosamine <=> UDP-N-acetyl-D-mannosamine (R00420, EC 5.1.3.14). Catalysed by UDP-N-acetylglucosamine 2-epimerase (non-hydrolysing): mnaA (NG74_03457).
- D-Glucose 1-phosphate <=> UDP-glucose. UTP + D-Glucose 1-phosphate <=> Diphosphate + UDP-glucose (R00289, EC 2.7.7.9). Catalysed by UTP--glucose-1-phosphate uridylyltransferase: gtaB_1 (NG74_01907), gtaB_2 (NG74_03458).
- N-Acetyl-alpha-D-glucosamine 1-phosphate => UDP-N-acetyl-alpha-D-glucosamine. UTP + N-Acetyl-alpha-D-glucosamine 1-phosphate <=> Diphosphate + UDP-N-acetyl-alpha-D-glucosamine (R00416, EC 2.7.7.23). Catalysed by bifunctional UDP-N-acetylglucosamine pyrophosphorylase / glucosamine-1-phosphate N-acetyltransferase: glmU (NG74_00066).

[Modules complete in this genome]
- dTDP-L-Rha biosynthesis, Glc-1P => dTDP-L-Rha (M00793)
